iNaus (maureencarey/paradigm): Glycoprotein Metabolism
Organism: an organism or community that the file does not name
3 reactions.
The model file names no subsystems; reactions are grouped by the subsystem or pathway that their identifiers have in BiGG, VMH, KEGG or MetaCyc, so a group may be only a fragment of its pathway.

1. Glycolipid 1 2 alpha D mannosyltransferase  Golgi apparatus (G12MT1gc), EC 2.4.1.131
   GDP-D-mannose + alpha D mannosyl 2 beta D mannosyl diacetylchitobiosyldiphosphodolichol → GDP + H+ + alpha D mannosyl 3 beta D mannosyl diacetylchitodiphosphodolichol  (cytoplasm)

2. Glycolipid 1 2 alpha D mannosyltransferase  Golgi apparatus (G12MT2gc), EC 2.4.1.131
   GDP-D-mannose + alpha D mannosyl 3 beta D mannosyl diacetylchitodiphosphodolichol → GDP + H+ + alpha D Mannosyl 4 beta D mannosyl diacetylchitobiosyldiphosphodolichol  (cytoplasm)

3. Dolichyl phosphate mannose  protein mannosyltransferase  endoplasmic reticular (DOLPMMerc)
   Dolichyl phosphate D mannose → Dolichol phosphate C15H27O4P + H+ + Mannan  (cytoplasm)